One subsystem of Path2Models BMID000000141924, a genome-scale metabolic model of Salmonella paratyphi C (strain RKS4594): 1 reaction and 1 gene.
The model assigns no subsystems; reactions are grouped by the KEGG pathway of their KEGG reaction, so a group may be only a fragment of its pathway. Arrows are two-way because the pipeline did not curate directions.

1. delta2-isopentenyl-diphosphate:tRNA isopentenyltransferase, EC 2.5.1.75, 2.5.1.8
   Dimethylallyl diphosphate + polynucleotide ⇌ diphosphate(3-) + tRNA containing 6-isopentenyladenosine  (intracellular)
   Genes: SPC_4507

Subsystem: Zeatin biosynthesis